Pathway: Viral life cycle - HIV-1 - Cutibacterium acnes TypeIA2 P.acn33
KEGG pathway paz03250
Organism: Cutibacterium acnes TypeIA2 P.acn33 (Prokaryotes > Bacteria > Actinomycetota > Cutibacterium)
Genes are placed on KEGG's reference pathway by orthology. The organism may not use every step.
Class: Genetic Information Processing > Information processing in viruses

## Genes
  TIA2EST2_03560: peptidyl-prolyl cis-trans isomerase, cyclophilin-type [K03767; EC 5.2.1.8]
